One subsystem of Path2Models BMID000000140458, a genome-scale metabolic model of Pseudomonas putida S16: 31 reactions and 100 genes.
The model assigns no subsystems; reactions are grouped by the KEGG pathway of their KEGG reaction, so a group may be only a fragment of its pathway. Arrows are two-way because the pipeline did not curate directions.

reaction | equation | compartment | EC | gene rule | PMID
Succinate:CoA ligase (ADP-forming) | ADP + phosphate + succinyl-CoA(5-) ⇌ CoA + succinate(2-) + ATP | intracellular | 6.2.1.4, 6.2.1.5 | PPS_3586 or PPS_3587 | -
Succinate:(acceptor) oxidoreductase | H(+) + succinate(2-) + FAD ⇌ H(+) + FADH2 + fumarate(2-) | intracellular | 1.3.5.1, 1.3.99.1 | PPS_3591 or PPS_3592 or PPS_3593 or PPS_3594 | -
(S)-malate hydro-lyase (fumarate-forming) | H2O + fumarate(2-) ⇌ (S)-malate | intracellular | 4.2.1.2 | PPS_0974 or PPS_1396 or PPS_4295 or MetaCyc_GH0R_964_MONOMER or MetaCyc_GH0R_1382_MONOMER | -
(S)-malate:NAD+ oxidoreductase | H(+) + NADH(2-) + oxaloacetate ⇌ NAD(+) + (S)-malate | intracellular | 1.1.1.299, 1.1.1.37, 1.1.1.38 | PPS_0655 or MetaCyc_GH0R_649_MONOMER | -
succinyl-CoA:malate CoA-transferase | succinyl-CoA(5-) + (S)-malate ⇌ (S)-malyl-CoA + succinate(2-) | intracellular | 2.8.3.- | PPS_3586 or PPS_3587 | -
(3S)-3-carboxy-3-hydroxypropanoyl-CoA glyoxylate-lyase (acetyl-CoA-forming) | acetyl-CoA(4-) + glyoxylate ⇌ (S)-malyl-CoA | intracellular | 4.1.3.24 | - | -
(S)-3-Hydroxybutanoyl-CoA:NAD+ oxidoreductase | H(+) + NADH(2-) + acetoacetyl-CoA(4-) ⇌ (S)-3-hydroxybutanoyl-CoA(4-) + NAD(+) | intracellular | 1.1.1.157, 1.1.1.211, 1.1.1.35 | PPS_1699 or PPS_0295 or PPS_2689 or PPS_3225 | -
(S)-3-Hydroxybutanoyl-CoA hydro-lyase | H2O + crotonoyl-CoA(4-) ⇌ (S)-3-hydroxybutanoyl-CoA(4-) | intracellular | 4.2.1.-, 4.2.1.116, 4.2.1.17, 4.2.1.55 | PPS_1486 or PPS_1699 or PPS_1829 or PPS_2687 or PPS_3434 or MetaCyc_GH0R_1472_MONOMER or MetaCyc_GH0R_2650_MONOMER or MetaCyc_GH0R_3392_MONOMER | -
5-methyltetrahydrofolate:NAD+ oxidoreductase | H(+) + NADH(2-) + (6R)-5,10-methylenetetrahydrofolate ⇌ 5-methyltetrahydrofolate(2-) + NAD(+) | intracellular | 1.5.1.20 | PPS_4468 or PPS_4821 or MetaCyc_GH0R_4410_MONOMER or MetaCyc_GH0R_4761_MONOMER | -
isocitrate hydro-lyase (cis-aconitate-forming) | H2O + cis-aconitate(3-) ⇌ isocitrate(3-) | intracellular | 4.2.1.3 | PPS_1677 or PPS_1918 or PPS_1921 or PPS_2393 | -
Isocitrate:NADP+ oxidoreductase (decarboxylating) | CO(2) + 2-oxoglutarate + NADPH ⇌ NADP(+) + isocitrate(3-) | intracellular | 1.1.1.42 | PPS_3421 or PPS_3422 | -
3-hydroxypropionate:NADP+ oxidoreductase | H(+) + 3-oxopropanoate + NADPH ⇌ NADP(+) + 3-hydroxypropanoate | intracellular | 1.1.1.-, 1.1.1.298 | PPS_0484 | -
3-oxopropanoate:NADP+ oxidoreductase (CoA-malonylating) | H(+) + malonyl-CoA(5-) + NADPH ⇌ CoA + 3-oxopropanoate + NADP(+) | intracellular | 1.2.1.-, 1.2.1.18, 1.2.1.75 | PPS_0596 or PPS_2408 or PPS_4510 | -
5,10-methylenetetrahydrofolate:NADP+ oxidoreductase | (6R)-5,10-methylenetetrahydrofolate + NADP(+) ⇌ (6R)-5,10-methenyltetrahydrofolate + NADPH | intracellular | 1.5.1.5 | PPS_1879 or PPS_3264 or MetaCyc_GH0R_1859_MONOMER or MetaCyc_GH0R_3222_MONOMER | -
5,10-Methenyltetrahydrofolate 5-hydrolase (decyclizing) | H2O + (6R)-5,10-methenyltetrahydrofolate ⇌ H(+) + 10-formyltetrahydrofolate(2-) | intracellular | 3.5.4.9, 6.3.4.3 | PPS_1879 or PPS_3264 or MetaCyc_GH0R_3222_MONOMER | -
Formate:tetrahydrofolate ligase (ADP-forming) | ATP + formate + (6S)-5,6,7,8-tetrahydrofolate ⇌ 10-formyltetrahydrofolate(2-) + ADP + phosphate | intracellular | 3.5.4.9, 6.3.4.3 | PPS_1108 or PPS_1313 or PPS_4664 or MetaCyc_GH0R_3222_MONOMER | -
formate:NADP+ oxidoreductase | formate + NADP(+) ⇌ CO(2) + NADPH | intracellular | 1.2.1.2, 1.2.1.43 | PPS_0485 or PPS_0486 or PPS_0487 or PPS_0488 or PPS_1794 or PPS_1795 or PPS_1796 or PPS_1797 or MetaCyc_GH0R_482_MONOMER or MetaCyc_GH0R_483_MONOMER or MetaCyc_GH0R_484_MONOMER or MetaCyc_GH0R_1774_MONOMER or MetaCyc_GH0R_1776_MONOMER or MetaCyc_GH0R_1777_MONOMER | -
phosphate:oxaloacetate carboxy-lyase (adding phosphate;phosphoenolpyruvate-forming) | H(+) + oxaloacetate + phosphate ⇌ CO(2) + H2O + phosphoenolpyruvate | intracellular | 4.1.1.31 | PPS_1156 or PPS_0246 | -
carbon-monoxide,water:ferredoxin oxidoreductase | CO(2) + reduced ferredoxin ⇌ oxidized ferredoxin + H2O + carbon monoxide(1+) | intracellular | 1.2.7.4 | PPS_4077 | -
pyruvate:ferredoxin 2-oxidoreductase (CoA-acetylating) | H(+) + CO(2) + reduced ferredoxin + acetyl-CoA(4-) ⇌ CoA + oxidized ferredoxin + pyruvate | intracellular | 1.2.7.-, 1.2.7.1 | PPS_0333 or PPS_0334 or PPS_0550 or PPS_0551 or PPS_0552 or PPS_3588 or PPS_3808 or PPS_5215 | -
2-oxoglutarate:ferredoxin oxidoreductase (decarboxylating) | 2 H(+) + CO(2) + 2 reduced ferredoxin + succinyl-CoA(5-) ⇌ CoA + 2 oxidized ferredoxin + 2-oxoglutarate | intracellular | 1.2.7.3 | PPS_3588 or PPS_3589 or PPS_3590 or PPS_3808 or PPS_5215 | -
Pyruvate:carbon-dioxide ligase (ADP-forming) | pyruvate + ATP + bicarbonate ⇌ H(+) + oxaloacetate + ADP + phosphate | intracellular | 6.4.1.1 | PPS_5195 or PPS_5196 or MetaCyc_GH0R_5133_MONOMER or MetaCyc_GH0R_5134_MONOMER | -
acetyl-CoA:oxaloacetate C-acetyltransferase [(pro-S)-carboxymethyl-forming, ADP-phosphorylating] | CoA + citrate + ATP ⇌ acetyl-CoA(4-) + oxaloacetate + ADP + phosphate | intracellular | 2.3.3.8, 4.1.3.6 | PPS_3595 | -
Acetate:CoA ligase (AMP-forming) | diphosphate(3-) + AMP + acetyl-CoA(4-) ⇌ CoA + acetate + ATP | intracellular | 6.2.1.1 | PPS_1825 or PPS_3832 or PPS_4548 or MetaCyc_GH0R_3784_MONOMER or MetaCyc_GH0R_4490_MONOMER | -
ATP:acetate phosphotransferase | acetyl phosphate(2-) + ADP ⇌ acetate + ATP | intracellular | 2.7.2.1, 2.7.2.15 | MetaCyc_GH0R_1094_MONOMER | -
Acetyl-CoA:acetyl-CoA C-acetyltransferase | CoA + acetoacetyl-CoA(4-) ⇌ 2 acetyl-CoA(4-) | intracellular | 2.3.1.16, 2.3.1.9 | PPS_0581 or PPS_1827 or PPS_3224 or PPS_4466 | -
acetyl-CoA:phosphate acetyltransferase | CoA + acetyl phosphate(2-) ⇌ acetyl-CoA(4-) + phosphate | intracellular | 2.3.1.8 | PPS_0830 or MetaCyc_GH0R_820_MONOMER | -
Acetyl-CoA:carbon-dioxide ligase (ADP-forming) | H(+) + malonyl-CoA(5-) + ADP + phosphate ⇌ acetyl-CoA(4-) + ATP + bicarbonate | intracellular | 6.4.1.2 | PPS_0555 or PPS_0556 or PPS_1202 or PPS_1583 | -
ATP:pyruvate,water phosphotransferase | H2O + pyruvate + ATP ⇌ 2 H(+) + AMP + phosphoenolpyruvate + phosphate | intracellular | 2.7.9.2 | PPS_1646 or PPS_3705 or PPS_4293 or MetaCyc_GH0R_1630_MONOMER | -
citrate hydro-lyase (cis-aconitate-forming) | H2O + cis-aconitate(3-) ⇌ citrate | intracellular | 4.2.1.3, 4.2.1.4 | PPS_1677 or PPS_1918 or PPS_1921 or PPS_2393 or MetaCyc_GH0R_1661_MONOMER or MetaCyc_GH0R_1898_MONOMER or MetaCyc_GH0R_2365_MONOMER | -
3-Hydroxypropionyl-CoA hydro-lyase | H2O + acryloyl-CoA(4-) ⇌ 3-hydroxypropanoyl-CoA(4-) | intracellular | 4.2.1.116, 4.2.1.17 | PPS_1486 or PPS_1699 or PPS_1829 or PPS_2687 or PPS_3434 | -

Genes: PPS_1825, PPS_3832, PPS_4548, MetaCyc_GH0R_3784_MONOMER, MetaCyc_GH0R_4490_MONOMER, PPS_3586, PPS_3587, PPS_0974, PPS_1396, PPS_4295, MetaCyc_GH0R_964_MONOMER, MetaCyc_GH0R_1382_MONOMER, PPS_1677, PPS_1918, PPS_1921, PPS_2393, MetaCyc_GH0R_1661_MONOMER, MetaCyc_GH0R_1898_MONOMER, MetaCyc_GH0R_2365_MONOMER, PPS_0655, MetaCyc_GH0R_649_MONOMER, PPS_5195, PPS_5196, MetaCyc_GH0R_5133_MONOMER, MetaCyc_GH0R_5134_MONOMER, PPS_1699, PPS_0295, PPS_2689, PPS_3225, PPS_1486, PPS_1829, PPS_2687, PPS_3434, MetaCyc_GH0R_1472_MONOMER, MetaCyc_GH0R_2650_MONOMER, MetaCyc_GH0R_3392_MONOMER, PPS_0581, PPS_1827, PPS_3224, PPS_4466, PPS_0484, PPS_0830, MetaCyc_GH0R_820_MONOMER, PPS_3421, PPS_3422, PPS_1156, PPS_0246, PPS_1646, PPS_3705, PPS_4293, MetaCyc_GH0R_1630_MONOMER, PPS_0555, PPS_0556, PPS_1202, PPS_1583, PPS_0596, PPS_2408, PPS_4510, PPS_3591, PPS_3592, PPS_3593, PPS_3594, PPS_4468, PPS_4821, MetaCyc_GH0R_4410_MONOMER, MetaCyc_GH0R_4761_MONOMER, PPS_1879, PPS_3264, MetaCyc_GH0R_3222_MONOMER, MetaCyc_GH0R_1859_MONOMER, PPS_4077, PPS_1108, PPS_1313, PPS_4664, PPS_0333, PPS_0334, PPS_0550, PPS_0551, PPS_0552, PPS_3588, PPS_3808, PPS_5215, PPS_3595, PPS_3589, PPS_3590, PPS_0485, PPS_0486, PPS_0487, PPS_0488, PPS_1794, PPS_1795, PPS_1796, PPS_1797, MetaCyc_GH0R_482_MONOMER, MetaCyc_GH0R_483_MONOMER, MetaCyc_GH0R_484_MONOMER, MetaCyc_GH0R_1774_MONOMER, MetaCyc_GH0R_1776_MONOMER, MetaCyc_GH0R_1777_MONOMER, MetaCyc_GH0R_1094_MONOMER

Subsystem: Carbon fixation pathways in prokaryotes